Lipids in an organism or community that the file does not name
Subsystem of B_longum_subsp_longum (behzadk/ParaGEM), a genome-scale metabolic model of an organism or community that the file does not name. It holds 11 reactions.
The model file names no subsystems; reactions are grouped by the subsystem or pathway that their identifiers have in BiGG, VMH, KEGG or MetaCyc, so a group may be only a fragment of its pathway.

1. Fatty acid  CoA ligase  Iso C140 (FACOAL140_ISO)
   ATP + Coenzyme A + Fatty acid (Iso-C14:0) => AMP + Diphosphate + Iso C140 CoA  (cytosol)

2. 1 acylglycerol 3 phosphate O acyltransferase (AGPATr_BS)
   0.1 Palmitoyl-CoA (n-C16:0CoA) + 0.03 Tetradecanoyl-CoA (n-C14:0CoA) + 0.01 1 Acyl sn glycerol 3 phsophate + 0.07 Iso C170 CoA + 0.17 Anteiso C170 CoA + 0.01 Iso C140 CoA + 0.2 Iso C150 CoA + 0.34 Anteiso C150 CoA + 0.05 Iso C160 CoA + 0.03 Stearyl CoA n C180CoA <=> Coenzyme A + 0.01 1 2 diacyl sn glycerol 3 phosphate  (cytosol)

3. Phosphatidic acid phosphatase (PAP_BS)
   H2O + 0.01 1 2 diacyl sn glycerol 3 phosphate => Phosphate + 0.01 1 2 diacylglycerol  (cytosol)

4. UDP glucosyltransferase  diglucosyl (UGT_BS)
   2 UDPglucose + 0.01 1 2 diacylglycerol => 2 H+ + 2 UDP + 0.01 Diglucosyl 1 2 diacylglycerol  (cytosol)

5. Glycerol 3 phosphate O acyltransferase (G3POA_BS)
   Glycerol 3-phosphate + 0.1 Palmitoyl-CoA (n-C16:0CoA) + 0.03 Tetradecanoyl-CoA (n-C14:0CoA) + 0.07 Iso C170 CoA + 0.17 Anteiso C170 CoA + 0.01 Iso C140 CoA + 0.2 Iso C150 CoA + 0.34 Anteiso C150 CoA + 0.05 Iso C160 CoA + 0.03 Stearyl CoA n C180CoA => Coenzyme A + 0.01 1 Acyl sn glycerol 3 phsophate  (cytosol)

6. Fatty acid  CoA ligase  anteiso C150 (FACOAL150_anteiso)
   ATP + Coenzyme A + Fatty acid (Anteiso-C15:0) => AMP + Diphosphate + Anteiso C150 CoA  (cytosol)

7. Fatty acid  CoA ligase  Iso C150 (FACOAL150_ISO)
   ATP + Coenzyme A + Fatty acid (Iso-C15:0) => AMP + Diphosphate + Iso C150 CoA  (cytosol)

8. Fatty acid  CoA ligase  Iso C160 (FACOAL160_ISO)
   ATP + Coenzyme A + Fatty acid (iso-C16:0) => AMP + Diphosphate + Iso C160 CoA  (cytosol)

9. Fatty acid  CoA ligase  anteiso C170 (FACOAL170_anteiso)
   ATP + Coenzyme A + Fatty acid (Anteiso-C17:0) => AMP + Diphosphate + Anteiso C170 CoA  (cytosol)

10. Fatty acid  CoA ligase  Iso C170 (FACOAL170_ISO)
   ATP + Coenzyme A + Fatty acid (Iso-C17:0) => AMP + Diphosphate + Iso C170 CoA  (cytosol)

11. B-ketoacyl synthetase (n-C14:0) (KAS2), EC 2.3.1.41
   Acetyl-CoA + 17 H+ + 6 Malonyl-CoA + 12 Nicotinamide adenine dinucleotide phosphate - reduced => 6 CO2 + 7 Coenzyme A + 5 H2O + 12 Nicotinamide adenine dinucleotide phosphate + Tetradecanoate (n-C14:0)  (cytosol)